Citric acid cycle in Staphylococcus aureus A8117
Subsystem of AGORA2 Staphylococcus aureus A8117, a genome-scale metabolic model of Staphylococcus aureus A8117, version 2.01. It holds 21 reactions and 21 genes.

1. aconitase (half-reaction A, Citrate hydro-lyase) (ACONTa), EC 4.2.1.3
   Citrate <=> cis-Aconitate + H2O  (cytosol)
   Genes: unknown gene and SGAG_RS05315

2. aconitase (half-reaction B, Isocitrate hydro-lyase) (ACONTb), EC 4.2.1.3
   cis-Aconitate + H2O <=> Isocitrate  (cytosol)
   Genes: SGAG_RS05315 and unknown gene

3. isocitrate dehydrogenase NAD irreversible (ICDHxi)
   Isocitrate + NAD+ => 2-Oxoglutarate + CO2 + NADH  (cytosol)

4. 2-oxoglutarate synthase (rev) (OOR2r), EC 1.2.7.3
   CO2 + Reduced ferredoxin + Succinyl-CoA <=> 2-Oxoglutarate + CoA + Oxidized ferredoxin + H+  (cytosol)
   Genes: SGAG_RS05020 or SGAG_RS05025

5. 2-oxoglutarate dehydrogenase (r0163c), EC 1.2.4.2
   2-Oxoglutarate + H+ + Thiamine diphosphate => 3-Carboxy-1-hydroxypropyl-ThPP + CO2  (cytosol)
   Genes: 553574.3.257_12.peg or 553574.3.258_11.peg

6. 3-Carboxy-1-hydroxypropyl-ThPP:lipoamide (3CARLPDH), EC 1.2.4.2
   3-Carboxy-1-hydroxypropyl-ThPP + lipoamide <=> S-Succinyldihydrolipoamide + Thiamine diphosphate  (cytosol)
   Genes: 553574.3.257_12.peg or 553574.3.258_11.peg

7. Isocitrate Dehydrogenase (NADP) (ICDHy), EC 1.1.1.42
   Isocitrate + NADP+ => 2-Oxoglutarate + CO2 + NADPH  (cytosol)
   Genes: 553574.3.536_7.peg

8. Oxaloacetate synthase, reversible (OAASr), EC 2.3.3.1, 2.3.3.3, 4.1.3.7
   Citrate + CoA + H+ <=> Acetyl-CoA + H2O + Oxaloacetate  (cytosol)
   Genes: 553574.3.537.peg

9. Malate Dehydrogenase (MDH), EC 1.1.1.299, 1.1.1.37
   L-malate + NAD+ <=> H+ + NADH + Oxaloacetate  (cytosol)
   Genes: 553574.3.747_38.peg

10. phosphoenolpyruvate carboxykinase (PPCK), EC 4.1.1.49
   ATP + Oxaloacetate => ADP + CO2 + Phosphoenolpyruvate  (cytosol)
   Genes: 553574.3.629_20.peg

11. succinate dehyrdogenase (SUCD4), EC 1.3.99.1
   FADH2 + Ubiquinone-8 <=> FAD + Ubiquinol-8  (cytosol)
   Genes: (SGAG_RS11705 and SGAG_RS11710) or SGAG_RS11700

12. fumarate reductase (FRD7), EC 1.3.99.1
   Fumarate + Ubiquinol-8 => Ubiquinone-8 + Succinate  (cytosol)

13. succinate dehydrogenase (SUCD1), EC 1.3.5.2
   FAD + Succinate <=> FADH2 + Fumarate  (cytosol)
   Genes: SGAG_RS11710 and SGAG_RS11700 and SGAG_RS11705

14. Fumarase (FUM), EC 4.2.1.2
   Fumarate + H2O <=> L-malate  (cytosol)
   Genes: 553574.3.2449_36.peg

15. (S)-Malate:FAD oxidoreductase, irreversible (MALFADOi)
   FAD + L-malate => FADH2 + Oxaloacetate  (cytosol)
   Genes: SGAG_RS15015 or SGAG_RS09970

16. Malate dehydrogenase (ubiquinone 8 as acceptor) (MDH2), EC 1.1.5.4
   L-malate + Ubiquinone-8 => Oxaloacetate + Ubiquinol-8  (cytosol)
   Genes: 553574.3.1156_40.peg

17. Malate dehydrogenase (menaquinone 8 as acceptor) (MDH3), EC 1.1.5.4
   L-malate + Menaquinone 8 => Menaquinol 8 + Oxaloacetate  (cytosol)
   Genes: 553574.3.1156_40.peg

18. succinate dehydrogenase (irreversible) (SUCDi), EC 1.3.5.2
   Ubiquinone-8 + Succinate => Fumarate + Ubiquinol-8  (cytosol)
   Genes: 553574.3.1510_32.peg or 553574.3.1511_27.peg or 553574.3.1512_28.peg

19. succinate dehydrogenase (irreversible) (menaquinone8) (SUCDimq)
   Menaquinone 8 + Succinate => Fumarate + Menaquinol 8  (cytosol)
   Genes: 553574.3.1510_32.peg or 553574.3.1511_27.peg or 553574.3.1512_28.peg

20. succinyl-CoA synthetase (ADP-forming) (SUCOAS), EC 6.2.1.5
   ATP + CoA + Succinate <=> ADP + phosphate + Succinyl-CoA  (cytosol)
   Genes: 553574.3.86_21.peg or 553574.3.87_20.peg

21. succinyl-CoA:enzyme N6-(dihydrolipoyl)lysine S-succinyltransferase, irreversible (r0556ci)
   dihydrolipoamide + Succinyl-CoA => S-Succinyldihydrolipoamide + CoA  (cytosol)
   Genes: 553574.3.257_12.peg or 553574.3.258_11.peg

Genes: 553574.3.257_12.peg, 553574.3.258_11.peg, SGAG_RS05315, 553574.3.2449_36.peg, 553574.3.536_7.peg, SGAG_RS15015, SGAG_RS09970, 553574.3.747_38.peg, 553574.3.1156_40.peg, 553574.3.537.peg, SGAG_RS05020, SGAG_RS05025, 553574.3.629_20.peg, SGAG_RS11710, SGAG_RS11700, SGAG_RS11705, 553574.3.1510_32.peg, 553574.3.1511_27.peg, 553574.3.1512_28.peg, 553574.3.86_21.peg, 553574.3.87_20.peg